One subsystem of Lactobacillus delbrueckii subsp. indicus strain JCM 15610 (Tjmoutinho/Lactobacillus), a genome-scale metabolic model of Lactobacillus delbrueckii subsp. indicus: 7 reactions and 5 genes.
The model file names no subsystems; reactions are grouped by the subsystem or pathway that their identifiers have in BiGG, VMH, KEGG or MetaCyc, so a group may be only a fragment of its pathway.

- ATP + L-Lysine + UDP-N-acetylmuramoyl-L-alanyl-D-glutamate <=> ADP + Phosphate + H+ + UDP-N-acetylmuramoyl-L-alanyl-D-glutamyl-L-lysine in the cytosol. UDP-N-acetylmuramoyl-L-alanyl-D-glutamate:L-lysine gamma-ligase (ADP-forming) (EC 6.3.2.7), encoded by 249265_._3_._peg_._1327.
- H2O + Bactoprenyl diphosphate => Phosphate + 2 H+ + Undecaprenylphosphate in the cytosol. Undecaprenyl-diphosphate phosphohydrolase (EC 3.6.1.27), encoded by 249265_._3_._peg_._557.
- Undecaprenylphosphate + UDPMurAc(oyl-L-Ala-D-gamma-Glu-L-Lys-D-Ala-D-Ala) <=> UMP + MurAc(oyl-L-Ala-D-gamma-Glu-L-Lys-D-Ala-D-Ala)-diphospho- undecaprenol in the cytosol. UDPMurAc(oyl-L-Ala-D-gamma-Glu-L-Lys-D-Ala-D-Ala):undecaprenyl-phosphate phospho-N-acetylmuramoyl-pentapeptide-transferase (EC 2.7.8.13), encoded by 249265_._3_._peg_._698.
- Undecaprenylphosphate + UDP-N-acetylmuramoyl-L-alanyl-D-glutamyl-6-carboxy-L-lysyl-D-alanyl- D-alanine <=> UMP + Undecaprenyl-diphospho-N-acetylmuramoyl-L-alanyl-D-glutamyl-meso-2-6-diaminopimeloyl-D-alanyl-D-alanine in the cytosol. UDP-N-acetylmuramoyl-L-alanyl-gamma-D-glutamyl-meso-2,6-diaminopimeloyl-D-alanyl-D-alanine:undecaprenyl-phosphate phospho-N-acetylmuramoyl-pentapeptide-transferase (EC 2.7.8.13), encoded by 249265_._3_._peg_._698.
- UDP-N-acetylglucosamine + Undecaprenyl-diphospho-N-acetylmuramoyl-L-alanyl-D-glutamyl-meso-2-6-diaminopimeloyl-D-alanyl-D-alanine <=> UDP + Undecaprenyl-diphospho-N-acetylmuramoyl--N-acetylglucosamine-L-ala-D-glu-meso-2-6-diaminopimeloyl-D-ala-D-ala in the cytosol. UDP-N-acetyl-D-glucosamine:undecaprenyl-diphospho-N-acetylmuramoyl-L-alanyl-gamma-D-glutamyl-meso-2,6-diaminopimeloyl-D-alanyl-D-alanine 4-beta-N-acetylglucosaminlytransferase (EC 2.4.1.227), encoded by 249265_._3_._peg_._700.
- UDP-N-acetylglucosamine + MurAc(oyl-L-Ala-D-gamma-Glu-L-Lys-D-Ala-D-Ala)-diphospho- undecaprenol <=> UDP + Undecaprenyl-diphospho-N-acetylmuramoyl-(N-acetylglucosamine)-L-alanyl-gamma-D-glutamyl-L-lysyl-D-alanyl-D-alanine in the cytosol. UDP-N-acetyl-D-glucosamine:N-acetyl-alpha-D-muramyl(oyl-L-Ala-gamma-D-Glu-L-Lys-D-Ala-D-Ala)-diphosphoundecaprenol 4-beta-N-acetylglucosaminlytransferase (EC 2.4.1.227), encoded by 249265_._3_._peg_._700.
- ATP + NH3 + Undecaprenyl-diphospho-N-acetylmuramoyl-(N-acetylglucosamine)-L-alanyl-gamma-D-glutamyl-L-lysyl-D-alanyl-D-alanine => ADP + Phosphate + H+ + Undecaprenyl-diphospho-N-acetylmuramoyl-(N-acetylglucosamine)-L-alanyl-D-isoglutaminyl-L-lysyl-D-alanyl-D-alanine in the cytosol. Undecaprenyl-diphospho-N-acetylmuramoyl-(N-acetylglucosamine)-L-alanyl-gamma-D-glutamyl-L-lysyl-D-alanyl-D-alanine:ammonia ligase (ADP-forming) (EC 6.3.5.-), encoded by 249265_._3_._peg_._1321.

Subsystem: Peptidoglycan biosynthesis